SRR9220565.asm1 (Gibbons-Lab/2021_microbiome_course_data): Purine metabolism
Organism: an organism or community that the file does not name
11 reactions and 10 genes.
The model file names no subsystems; reactions are grouped by the subsystem or pathway that their identifiers have in BiGG, VMH, KEGG or MetaCyc, so a group may be only a fragment of its pathway.

1. DGTP:pyruvate 2-O-phosphotransferase, cytosol (AGPOP), EC 2.7.1.40
   DGDP + H+ + Phosphoenolpyruvate → DGTP + Pyruvate  (cytosol)
   Genes: k141_102_107 or k141_104_5
   Rhea 30791, 30792; KEGG R01858; MetaNetX MNXR95613

2. Allantoin transport in via proton symport (ALLTNt2r)
   Allantoin [extracellular space] + H+ [extracellular space] → Allantoin [cytosol] + H+ [cytosol]
   Genes: k141_166_94
   MetaNetX MNXR95770

3. ANTDR
   ATP + Reduced FMN → DATP + FMN C17H19N4O9P + H2O  (cytosol)
   Genes: k141_199_105

4. Deoxyguanosine kinase (DGNSK), EC 2.7.1.113, 2.7.1.145, 2.7.1.74
   ATP + Deoxyguanosine → ADP + DGMP + H+  (cytosol)
   Genes: k141_190_54
   Rhea 19201, 19202; KEGG R01967; MetaNetX MNXR97323

5. GDPDPKE
   ATP + GTP + 6 H+ → AMP + PppGpp  (cytosol)
   Genes: k141_190_56

6. GDTPR
   H2O + PppGpp → 8 H+ + Phosphate + Guanosine 3',5'-bis(diphosphate)  (cytosol)
   Genes: k141_113_21

7. PPGPPDPE
   H2O + PppGpp → GTP + 7 H+ + Diphosphate  (cytosol)
   Genes: k141_190_56

8. Ribosylpyrimidine nucleosidase (GNNUC), EC 3.2.2.1, 3.2.2.8
   Guanosine + H2O → Guanine + D-Ribose  (cytosol)
   Genes: k141_118_112 or k141_168_71
   Rhea 30771, 30772; KEGG R01677; MetaNetX MNXR100392

9. Nucleoside diphosphate kinase  ATPIDP (NDPK9), EC 2.7.4.6
   ATP + IDP ⇌ ADP + ITP  (cytosol)
   Genes: k141_113_38
   Rhea 30347, 30348; KEGG R00722; MetaNetX MNXR101941

10. RNTR2_2
   Reduced FMN + GTP → DGTP + FMN C17H19N4O9P + H2O  (cytosol)
   Genes: k141_199_105

11. DATP:pyruvate O2-phosphotransferase Purine metabolism EC:2.7.1.40 (r0280)
   DADP + H+ + Phosphoenolpyruvate → DATP + Pyruvate  (cytosol)
   Genes: k141_104_5
   Rhea 30727, 30728; KEGG R01138; MetaNetX MNXR97145